Bacteroides_thetaiotaomicron_VPI-5482_SEED_model (Waschina/gapseqEval): Galactose metabolism
Organism: Bacteroides thetaiotaomicron
13 reactions and 24 genes.
The model file names no subsystems; reactions are grouped by the subsystem or pathway that their identifiers have in BiGG, VMH, KEGG or MetaCyc, so a group may be only a fragment of its pathway.

1. Stachyose fructohydrolase (rxn02597_c0), EC 3.2.1.26
   H2O + Stachyose <-> D-Fructose + Manninotriose  (cytosol_0)
   Genes: fig|226186.12.peg.4661 or fig|226186.12.peg.3763

2. rxn03838 (rxn03838_c0), EC 3.2.1.22
   H2O + Manninotriose -> Galactose + Melibiose  (cytosol_0)
   Genes: fig|226186.12.peg.2898 or fig|226186.12.peg.3196 or fig|226186.12.peg.3123 or fig|226186.12.peg.3479 or fig|226186.12.peg.3194 or fig|226186.12.peg.3651 or fig|226186.12.peg.4224

3. melibiose galactohydrolase (rxn00817_c0), EC 3.2.1.22
   H2O + Melibiose <-> D-Glucose + Galactose  (cytosol_0)
   Genes: fig|226186.12.peg.3651 or fig|226186.12.peg.4224 or fig|226186.12.peg.3123 or fig|226186.12.peg.3194 or fig|226186.12.peg.3479 or fig|226186.12.peg.2898 or fig|226186.12.peg.3196

4. ATP:D-galactose 1-phosphotransferase (rxn00808_c0), EC 2.7.1.6
   ATP + Galactose <-> ADP + H+ + D-Galactose 1-phosphate  (cytosol_0)
   Genes: fig|226186.12.peg.368

5. UDPglucose 4-epimerase (rxn00214_c0), EC 5.1.3.2
   UDP-glucose <-> UDP-galactose  (cytosol_0)
   Genes: fig|226186.12.peg.631

6. a-galactosidase (stachyose) (rxn02596_c0), EC 3.2.1.22
   H2O + Stachyose -> Galactose + Melitose  (cytosol_0)
   Genes: fig|226186.12.peg.4224 or fig|226186.12.peg.3651 or fig|226186.12.peg.2898 or fig|226186.12.peg.3196 or fig|226186.12.peg.3123 or fig|226186.12.peg.3479 or fig|226186.12.peg.3194

7. Raffinose galactohydrolase (rxn00818_c0), EC 3.2.1.22
   H2O + Melitose -> Sucrose + Galactose  (cytosol_0)
   Genes: fig|226186.12.peg.4224 or fig|226186.12.peg.3651 or fig|226186.12.peg.2898 or fig|226186.12.peg.3196 or fig|226186.12.peg.3123 or fig|226186.12.peg.3194 or fig|226186.12.peg.3479

8. sucrose glucohydrolase (rxn00575_c0), EC 3.2.1.10, 3.2.1.20, 3.2.1.48
   H2O + Sucrose -> D-Glucose + D-Fructose  (cytosol_0)
   Genes: (fig|226186.12.peg.2175 or fig|226186.12.peg.3838 or fig|226186.12.peg.4137) or (fig|226186.12.peg.3725 or fig|226186.12.peg.1891 or fig|226186.12.peg.3020 or fig|226186.12.peg.4792)

9. Raffinose fructohydrolase (rxn01737_c0), EC 3.2.1.26
   H2O + Melitose -> D-Fructose + Melibiose  (cytosol_0)
   Genes: fig|226186.12.peg.3763 or fig|226186.12.peg.4661

10. Lactose 6-phosphate 6-phosphogalactohydrolase (rxn02332_c0), EC 3.2.1.85
   H2O + Lactose-6-phosphate -> beta-D-Glucose + 6-Phospho-D-galactose  (cytosol_0)
   Genes: fig|226186.12.peg.4749

11. D-Galactose 6-phosphate ketol-isomerase (rxn02318_c0), EC 5.3.1.26
   6-Phospho-D-galactose <-> D-Tagatose 6-phosphate  (cytosol_0)
   Genes: fig|226186.12.peg.350

12. ATP:D-tagatose-6-phosphate 1-phosphotransferase (rxn02314_c0), EC 2.7.1.11, 2.7.1.144, 2.7.1.56
   ATP + D-Tagatose 6-phosphate <-> ADP + H+ + D-Tagatose 1,6-biphosphate  (cytosol_0)
   Genes: (fig|226186.12.peg.2120 or fig|226186.12.peg.1126 or fig|226186.12.peg.3424) or fig|226186.12.peg.368

13. 2 dehydro 3 deoxy D galactonate 6 phosphate D glyceraldehyde 3 phosphate lyase pyruvate forming (rxn00783_c0), EC 4.1.2.21, 4.1.2.55
   2-Dehydro-3-deoxy-D-galactonate 6-phosphate <-> Pyruvate + Glyceraldehyde3-phosphate  (cytosol_0)
   Genes: fig|226186.12.peg.2213

Genes: fig|226186.12.peg.4661, fig|226186.12.peg.3763, fig|226186.12.peg.2120, fig|226186.12.peg.1126, fig|226186.12.peg.3424, fig|226186.12.peg.368, fig|226186.12.peg.631, fig|226186.12.peg.2175, fig|226186.12.peg.3838, fig|226186.12.peg.4137, fig|226186.12.peg.3725, fig|226186.12.peg.1891, fig|226186.12.peg.3020, fig|226186.12.peg.4792, fig|226186.12.peg.350, fig|226186.12.peg.3651, fig|226186.12.peg.4224, fig|226186.12.peg.3123, fig|226186.12.peg.3194, fig|226186.12.peg.3479, fig|226186.12.peg.2898, fig|226186.12.peg.3196, fig|226186.12.peg.4749, fig|226186.12.peg.2213